Glycerolipid metabolism in Streptococcus sobrinus
Subsystem of 1310.8 (emmamglass/PATHGENN), a genome-scale metabolic model of Streptococcus sobrinus. It holds 8 reactions and 11 genes.
The model file names no subsystems; reactions are grouped by the subsystem or pathway that their identifiers have in BiGG, VMH, KEGG or MetaCyc, so a group may be only a fragment of its pathway.
Identifiers like nfn:NFRAN_2037 are KEGG genes, often of other species, which seem to stand in for this genome's matching genes.

1. Triacylglycerol acylhydrolase (rxn15315_c), EC 3.1.1.3
   Triglyceride + H2O <-> 1,2-Diacyl-sn-glycerol + Fatty acid + H+  (cytosol)
   Genes: nfn:NFRAN_2037

2. D-Glyceraldehyde:Nad+ Oxidoreductase (rxn32139_c), EC 1.2.1.3
   H2O + NAD + D-Glyceraldehyde -> Glycerate + NADH + 2 H+  (cytosol)
   Genes: sld:T261_0279

3. Acyl-Coa:1,2-Diacyl-Sn-Glycerol O-Acyltransferase (rxn06145_c), EC 2.3.1.20
   CoA + Triglyceride <-> Acyl-CoA + 1,2-Diacyl-sn-glycerol  (cytosol)
   Genes: rhb:NY08_4045

4. Diacylglycerol Acylhydrolase (rxn15536_c), EC 3.1.1.3, 3.1.1.79
   1,2-Diacyl-sn-glycerol + H2O <-> Carboxylic acid + Glyceride + H+  (cytosol)
   Genes: nfn:NFRAN_2037

5. UDPglucose:1,2-diacylglycerol 3-D-glucosyltransferase (rxn06219_c), EC 2.4.1.157, 2.4.1.336
   UDP-glucose + 1,2-Diacyl-sn-glycerol <-> Glcbeta1->3acyl2Gro + UDP  (cytosol)
   Genes: mpz:Marpi_0366

6. Phosphatidylglycerol:Membrane-Derived-Oligosaccharide-D-Glucose Glycerophosphotransferase (rxn06850_c), EC 2.7.8.20
   Diglucosyl-diacylglycerol + Phosphatidylglycerol <-> Glycerophosphoglycoglycerolipid + 1,2-Diacyl-sn-glycerol  (cytosol)
   Genes: orn:DV701_17895 or ssob:DK181_04490

7. ATP:1,2-diacylglycerol 3-phosphotransferase (rxn06139_c), EC 2.7.1.107
   ATP + 1,2-Diacyl-sn-glycerol <-> 1,2-diacyl-sn-glycerol 3-phosphate + ADP + H+  (cytosol)
   Genes: ssob:DK181_04320 or apr:Apre_0330 or vte:BHY08_08695

8. Glycerol:Nad+ 2-Oxidoreductase (rxn00762_c), EC 1.1.1.6
   NAD + Glycerol <-> NADH + H+ + Glycerone  (cytosol)
   Genes: ssob:DK181_03555 or nmk:CHR53_16625